Fluoroquinolone-degrading microbial community (Dengtongchu/Community_gsmm): Folate biosynthesis
Organism: an organism or community that the file does not name
28 reactions and 32 genes.
The model file names no subsystems; reactions are grouped by the subsystem or pathway that their identifiers have in BiGG, VMH, KEGG or MetaCyc, so a group may be only a fragment of its pathway.

reaction | equation | compartment | EC | gene rule | PMID
ADCS_Nitrospira_sp__isolate_NOB03: 4-amino-4-deoxychorismate synthase | Chorismate + L-Glutamine => 4-amino-4-deoxychorismate + L-Glutamate | cytosol | 2.6.1.85 | G_MEX5217299_1 or (G_MEX5217299_1 and G_MEX5218485_1) | -
ADCL_Nitrospira_sp__isolate_NOB03: 4-aminobenzoate synthase | 4-amino-4-deoxychorismate => 4-Aminobenzoate + H+ + Pyruvate | cytosol | 4.1.3.38 | G_MEX5218716_1 | -
DHPS2_Nitrospira_sp__isolate_NOB03: Dihydropteroate synthase | 4-Aminobenzoate + 6-hydroxymethyl-dihydropterin pyrophosphate => Dihydropteroate + Diphosphate | cytosol | 2.5.1.15 | G_MEX5216359_1 | -
DHFS_Nitrospira_sp__isolate_NOB03: Dihydrofolate synthase | ATP + Dihydropteroate + L-Glutamate => ADP + 7,8-Dihydrofolate + H+ + Phosphate | cytosol | 6.3.2.12, 6.3.2.17 | G_MEX5219150_1 | -
AKP1_Nitrospira_sp__isolate_NOB03: Alkaline phosphatase  Dihydroneopterin | 2-Amino-4-hydroxy-6-(erythro-1,2,3-trihydroxypropyl)dihydropteridine triphosphate + 3 H2O => Dihydroneopterin + 2 H+ + 3 Phosphate | cytosol | 3.1.3.1 | G_MEX5217001_1 | -
DHNPA2r_Nitrospira_sp__isolate_NOB03: Dihydroneopterin aldolase reversible | Dihydroneopterin <=> 6-hydroxymethyl dihydropterin + Glycolaldehyde | cytosol | 4.1.2.25 | G_MEX5217978_1 or G_MEX5219144_1 | -
HPPK2_Nitrospira_sp__isolate_NOB03: 6-hydroxymethyl-dihydropterin pyrophosphokinase | 6-hydroxymethyl dihydropterin + ATP => 6-hydroxymethyl-dihydropterin pyrophosphate + AMP + H+ | cytosol | 2.7.6.3 | G_MEX5217987_1 | -
DNTPPA_Nitrospira_sp__isolate_NOB03: Dihydroneopterin triphosphate pyrophosphatase | 2-Amino-4-hydroxy-6-(erythro-1,2,3-trihydroxypropyl)dihydropteridine triphosphate + H2O => Dihydroneopterin monophosphate + H+ + Diphosphate | cytosol | 3.6.1.67 | G_MEX5218232_1 or G_MEX5218464_1 or G_MEX5220051_1 | -
DNMPPA_Nitrospira_sp__isolate_NOB03: Dihydroneopterin monophosphate dephosphorylase | Dihydroneopterin monophosphate + H2O => Dihydroneopterin + Phosphate | cytosol | 3.6.1.- | G_MEX5220051_1 | -
ADCS_Nitrospiraceae_bacterium_isolate_NOB01: 4-amino-4-deoxychorismate synthase | Chorismate + L-Glutamine => 4-amino-4-deoxychorismate + L-Glutamate | cytosol | 2.6.1.85 | G_MEX5213300_1 or (G_MEX5213300_1 and G_MEX5214128_1) | -
ADCL_Nitrospiraceae_bacterium_isolate_NOB01: 4-aminobenzoate synthase | 4-amino-4-deoxychorismate => 4-Aminobenzoate + H+ + Pyruvate | cytosol | 4.1.3.38 | - | -
DHPS2_Nitrospiraceae_bacterium_isolate_NOB01: Dihydropteroate synthase | 4-Aminobenzoate + 6-hydroxymethyl-dihydropterin pyrophosphate => Dihydropteroate + Diphosphate | cytosol | 2.5.1.15 | G_MEX5213586_1 | -
DHFS_Nitrospiraceae_bacterium_isolate_NOB01: Dihydrofolate synthase | ATP + Dihydropteroate + L-Glutamate => ADP + 7,8-Dihydrofolate + H+ + Phosphate | cytosol | 6.3.2.12, 6.3.2.17 | G_MEX5213945_1 | -
FOLD3_Nitrospiraceae_bacterium_isolate_NOB01: Dihydropteroate synthase | 2 Amino 4 hydroxy 6 hydroxymethyl 7 8 dihydropteridine diphosphate + 4-Aminobenzoate => Dihydropteroate + Diphosphate | cytosol | 2.5.1.15 | G_MEX5213586_1 | -
AKP1_Nitrospiraceae_bacterium_isolate_NOB01: Alkaline phosphatase  Dihydroneopterin | 2-Amino-4-hydroxy-6-(erythro-1,2,3-trihydroxypropyl)dihydropteridine triphosphate + 3 H2O => Dihydroneopterin + 2 H+ + 3 Phosphate | cytosol | 3.1.3.1 | G_MEX5213046_1 | -
DHNPA2r_Nitrospiraceae_bacterium_isolate_NOB01: Dihydroneopterin aldolase reversible | Dihydroneopterin <=> 6-hydroxymethyl dihydropterin + Glycolaldehyde | cytosol | 4.1.2.25 | G_MEX5212945_1 | -
DNTPPA_Nitrospiraceae_bacterium_isolate_NOB01: Dihydroneopterin triphosphate pyrophosphatase | 2-Amino-4-hydroxy-6-(erythro-1,2,3-trihydroxypropyl)dihydropteridine triphosphate + H2O => Dihydroneopterin monophosphate + H+ + Diphosphate | cytosol | 3.6.1.67 | G_MEX5214903_1 or G_MEX5215097_1 or G_MEX5215857_1 | -
DNMPPA_Nitrospiraceae_bacterium_isolate_NOB01: Dihydroneopterin monophosphate dephosphorylase | Dihydroneopterin monophosphate + H2O => Dihydroneopterin + Phosphate | cytosol | 3.6.1.- | G_MEX5214903_1 or G_MEX5215857_1 | -
ADCS_Nitrospiraceae_bacterium_isolate_NOB02: 4-amino-4-deoxychorismate synthase | Chorismate + L-Glutamine => 4-amino-4-deoxychorismate + L-Glutamate | cytosol | 2.6.1.85 | G_MEX5282878_1 and G_MEX5282953_1 | -
ADCL_Nitrospiraceae_bacterium_isolate_NOB02: 4-aminobenzoate synthase | 4-amino-4-deoxychorismate => 4-Aminobenzoate + H+ + Pyruvate | cytosol | 4.1.3.38 | G_MEX5280967_1 | -
DHPS2_Nitrospiraceae_bacterium_isolate_NOB02: Dihydropteroate synthase | 4-Aminobenzoate + 6-hydroxymethyl-dihydropterin pyrophosphate => Dihydropteroate + Diphosphate | cytosol | 2.5.1.15 | G_MEX5282896_1 | -
DHFS_Nitrospiraceae_bacterium_isolate_NOB02: Dihydrofolate synthase | ATP + Dihydropteroate + L-Glutamate => ADP + 7,8-Dihydrofolate + H+ + Phosphate | cytosol | 6.3.2.12, 6.3.2.17 | G_MEX5280907_1 or G_MEX5283305_1 | -
FOLD3_Nitrospiraceae_bacterium_isolate_NOB02: Dihydropteroate synthase | 2 Amino 4 hydroxy 6 hydroxymethyl 7 8 dihydropteridine diphosphate + 4-Aminobenzoate => Dihydropteroate + Diphosphate | cytosol | 2.5.1.15 | G_MEX5282896_1 | -
AKP1_Nitrospiraceae_bacterium_isolate_NOB02: Alkaline phosphatase  Dihydroneopterin | 2-Amino-4-hydroxy-6-(erythro-1,2,3-trihydroxypropyl)dihydropteridine triphosphate + 3 H2O => Dihydroneopterin + 2 H+ + 3 Phosphate | cytosol | 3.1.3.1 | G_MEX5282734_1 | -
DHNPA2r_Nitrospiraceae_bacterium_isolate_NOB02: Dihydroneopterin aldolase reversible | Dihydroneopterin <=> 6-hydroxymethyl dihydropterin + Glycolaldehyde | cytosol | 4.1.2.25 | G_MEX5280511_1 | -
HPPK2_Nitrospiraceae_bacterium_isolate_NOB02: 6-hydroxymethyl-dihydropterin pyrophosphokinase | 6-hydroxymethyl dihydropterin + ATP => 6-hydroxymethyl-dihydropterin pyrophosphate + AMP + H+ | cytosol | 2.7.6.3 | G_MEX5280546_1 | -
DNTPPA_Nitrospiraceae_bacterium_isolate_NOB02: Dihydroneopterin triphosphate pyrophosphatase | 2-Amino-4-hydroxy-6-(erythro-1,2,3-trihydroxypropyl)dihydropteridine triphosphate + H2O => Dihydroneopterin monophosphate + H+ + Diphosphate | cytosol | 3.6.1.67 | G_MEX5280231_1 or G_MEX5281732_1 | -
DNMPPA_Nitrospiraceae_bacterium_isolate_NOB02: Dihydroneopterin monophosphate dephosphorylase | Dihydroneopterin monophosphate + H2O => Dihydroneopterin + Phosphate | cytosol | 3.6.1.- | G_MEX5280231_1 or G_MEX5281732_1 | -